Pathway: Glycolysis / Gluconeogenesis - Lacticaseibacillus rhamnosus Lc 705
KEGG pathway lrl00010
Organism: Lacticaseibacillus rhamnosus Lc 705 (Prokaryotes > Bacteria > Bacilli > Lacticaseibacillus)
Projected from a reference pathway through KEGG orthologs, so not all of it need apply to this organism.
Class: Metabolism > Carbohydrate metabolism

Glycolysis is the process of converting glucose into pyruvate and generating small amounts of ATP (energy) and NADH (reducing power). It is a central pathway that produces important precursor metabolites: six-carbon compounds of glucose-6P and fructose-6P and three-carbon compounds of glycerone-P, glyceraldehyde-3P, glycerate-3P, phosphoenolpyruvate, and pyruvate. Acetyl-CoA, another important precursor metabolite, is produced by oxidative decarboxylation of pyruvate. When the enzyme genes of this pathway are examined in completely sequenced genomes, the reaction steps of three-carbon compounds from glycerone-P to pyruvate form a conserved core module, which is found in almost all organisms and which sometimes contains operon structures in bacterial genomes. Gluconeogenesis is a synthesis pathway of glucose from noncarbohydrate precursors. It is essentially a reversal of glycolysis with minor variations of alternative paths.

Glycolysis (Embden-Meyerhof pathway), glucose => pyruvate (module M00001, complete in this genome)
(1) alpha-D-Glucose => alpha-D-Glucose 6-phosphate. ATP + alpha-D-Glucose <=> ADP + alpha-D-Glucose 6-phosphate (R01786, EC 2.7.1.2). Catalysed by glucokinase: gki (LC705_01688).
(2) alpha-D-Glucose 6-phosphate <=> D-Fructose 6-phosphate (R13199, EC 5.3.1.9). Catalysed by glucose-6-phosphate isomerase: pgi (LC705_01162).
(3) D-Fructose 6-phosphate => D-Fructose 1,6-bisphosphate. ATP + D-Fructose 6-phosphate <=> ADP + D-Fructose 1,6-bisphosphate (R00756, EC 2.7.1.11). Catalysed by 6-phosphofructokinase 1: pfkA (LC705_01389).
(4) D-Fructose 1,6-bisphosphate <=> Glycerone phosphate + D-Glyceraldehyde 3-phosphate (R01068, EC 4.1.2.13). Catalysed by fructose-bisphosphate aldolase, class II: fbaA (LC705_00182), fbaA (LC705_00390), gatY (LC705_00403), sorG (LC705_00412), gatY (LC705_00449), fba (LC705_00517).
(5) Glycerone phosphate <=> D-Glyceraldehyde 3-phosphate. D-Glyceraldehyde 3-phosphate <=> Glycerone phosphate (R01015, EC 5.3.1.1). Catalysed by triosephosphate isomerase (TIM): tpiA (LC705_00988).
(6) D-Glyceraldehyde 3-phosphate <=> 3-Phospho-D-glyceroyl phosphate. D-Glyceraldehyde 3-phosphate + Orthophosphate + NAD+ <=> 3-Phospho-D-glyceroyl phosphate + NADH + H+ (R01061, EC 1.2.1.12). Catalysed by glyceraldehyde 3-phosphate dehydrogenase (phosphorylating): gapA (LC705_00986).
(7) 3-Phospho-D-glyceroyl phosphate <=> 3-Phospho-D-glycerate. ATP + 3-Phospho-D-glycerate <=> ADP + 3-Phospho-D-glyceroyl phosphate (R01512, EC 2.7.2.3). Catalysed by phosphoglycerate kinase: pgk (LC705_00987).
(8) 3-Phospho-D-glycerate <=> 2-Phospho-D-glycerate. 2-Phospho-D-glycerate <=> 3-Phospho-D-glycerate (R01518, EC 5.4.2.11). Catalysed by 2,3-bisphosphoglycerate-dependent phosphoglycerate mutase: gpmA (LC705_02145), gpmA (LC705_02345).
(9) 2-Phospho-D-glycerate <=> Phosphoenolpyruvate. 2-Phospho-D-glycerate <=> Phosphoenolpyruvate + H2O (R00658, EC 4.2.1.11). Catalysed by enolase 1/2/3: eno (LC705_00989).
(10) Phosphoenolpyruvate => Pyruvate. ATP + Pyruvate <=> ADP + Phosphoenolpyruvate (R00200, EC 2.7.1.40). Catalysed by pyruvate kinase: pyk (LC705_01390).

Gluconeogenesis, oxaloacetate => fructose-6P (module M00003, complete in this genome)
(1) Oxaloacetate => Phosphoenolpyruvate. ATP + Oxaloacetate <=> ADP + Phosphoenolpyruvate + CO2 (R00341, EC 4.1.1.49). Catalysed by phosphoenolpyruvate carboxykinase (ATP): pck (LC705_01857).
(2) Phosphoenolpyruvate <=> 2-Phospho-D-glycerate. Reaction R00658 (eno), as in step 9 of module M00001.
(3) 2-Phospho-D-glycerate <=> 3-Phospho-D-glycerate. Reaction R01518 (gpmA), as in step 8 of module M00001.
(4) 3-Phospho-D-glycerate <=> 3-Phospho-D-glyceroyl phosphate. Reaction R01512 (pgk), as in step 7 of module M00001.
(5) 3-Phospho-D-glyceroyl phosphate <=> D-Glyceraldehyde 3-phosphate. Reaction R01061 (gapA), as in step 6 of module M00001.
(6) D-Glyceraldehyde 3-phosphate <=> Glycerone phosphate. Reaction R01015 (tpiA), as in step 5 of module M00001.
(7) Glycerone phosphate + D-Glyceraldehyde 3-phosphate <=> D-Fructose 1,6-bisphosphate. Reaction R01068 (fbaA, gatY, sorG, fba), as in step 4 of module M00001.
(8) D-Fructose 1,6-bisphosphate => D-Fructose 6-phosphate. D-Fructose 1,6-bisphosphate + H2O <=> D-Fructose 6-phosphate + Orthophosphate (R00762, EC 3.1.3.11). Catalysed by fructose-1,6-bisphosphatase III: fbp (LC705_02031).

Pyruvate oxidation, pyruvate => acetyl-CoA (module M00307, complete in this genome)
(1) Pyruvate + Thiamin diphosphate => 2-(alpha-Hydroxyethyl)thiamine diphosphate. Pyruvate + Thiamin diphosphate <=> 2-(alpha-Hydroxyethyl)thiamine diphosphate + CO2 (R00014, EC 1.2.4.1). Catalysed by pyruvate dehydrogenase E1 component subunit alpha: pdhA (LC705_01334); pyruvate dehydrogenase E1 component subunit beta: pdhB (LC705_01335).
(2) 2-(alpha-Hydroxyethyl)thiamine diphosphate + Enzyme N6-(lipoyl)lysine <=> [Dihydrolipoyllysine-residue acetyltransferase] S-acetyldihydrolipoyllysine + Thiamin diphosphate (R03270, EC 1.2.4.1). Catalysed by pyruvate dehydrogenase E1 component subunit alpha: pdhA; pyruvate dehydrogenase E1 component subunit beta: pdhB.
(3) [Dihydrolipoyllysine-residue acetyltransferase] S-acetyldihydrolipoyllysine <=> Acetyl-CoA + Enzyme N6-(dihydrolipoyl)lysine. Acetyl-CoA + Enzyme N6-(dihydrolipoyl)lysine <=> CoA + [Dihydrolipoyllysine-residue acetyltransferase] S-acetyldihydrolipoyllysine (R02569, EC 2.3.1.12). Catalysed by pyruvate dehydrogenase E2 component (dihydrolipoyllysine-residue acetyltransferase): pdhC (LC705_01336).
- Alternative to steps 1-3: Pyruvate => Acetyl-CoA. Pyruvate + CoA + NAD+ <=> Acetyl-CoA + CO2 + NADH + H+ (R00209, EC 1.2.1.104). Catalysed by pyruvate dehydrogenase E1 component subunit alpha: pdhA; pyruvate dehydrogenase E1 component subunit beta: pdhB; dihydrolipoyl dehydrogenase: pdhD (LC705_01337); pyruvate dehydrogenase E2 component (dihydrolipoyllysine-residue acetyltransferase): pdhC.
(4) Enzyme N6-(dihydrolipoyl)lysine <=> Enzyme N6-(lipoyl)lysine. Enzyme N6-(dihydrolipoyl)lysine + NAD+ <=> Enzyme N6-(lipoyl)lysine + NADH + H+ (R07618, EC 1.8.1.4). Catalysed by dihydrolipoyl dehydrogenase: pdhD.

Further reactions
- alpha-D-Glucose <=> beta-D-Glucose (R01602, EC 5.1.3.3). Catalysed by aldose 1-epimerase: galM (LC705_00629).
- beta-D-Glucose => beta-D-Glucose 6-phosphate. ATP + beta-D-Glucose <=> ADP + beta-D-Glucose 6-phosphate (R01600, EC 2.7.1.2). Catalysed by glucokinase: gki.
- alpha-D-Glucose 6-phosphate <=> beta-D-Glucose 6-phosphate (R02739, EC 5.3.1.9). Catalysed by glucose-6-phosphate isomerase: pgi.
- alpha-D-Glucose 6-phosphate <=> beta-D-Fructose 6-phosphate (R02740, EC 5.3.1.9). Catalysed by glucose-6-phosphate isomerase: pgi.
- Pyruvate <=> Phosphoenolpyruvate. ATP + Pyruvate + Orthophosphate <=> AMP + Phosphoenolpyruvate + Diphosphate (R00206, EC 2.7.9.1). Catalysed by pyruvate, orthophosphate dikinase: ppdK (LC705_02343).
- (S)-Lactate <=> Pyruvate. (S)-Lactate + NAD+ <=> Pyruvate + NADH + H+ (R00703, EC 1.1.1.27). Catalysed by L-lactate dehydrogenase: ldh (LC705_00585), LC705_01338, ldh (LC705_02527), hicD (LC705_02599).
- Ethanol <=> Acetaldehyde. Ethanol + NAD+ <=> Acetaldehyde + NADH + H+ (R00754, EC 1.1.1.1). Catalysed by acetaldehyde dehydrogenase / alcohol dehydrogenase: adhE (LC705_00751).
- D-Glucose 1-phosphate <=> alpha-D-Glucose 6-phosphate (R00959, EC 5.4.2.2). Catalysed by phosphoglucomutase: pgm (LC705_00969).
- D-Glucose => alpha-D-Glucose 6-phosphate. Protein N(pi)-phospho-L-histidine + D-Glucose <=> Protein histidine + alpha-D-Glucose 6-phosphate (R02738, EC 2.7.1.199). Catalysed by sugar PTS system EIIA component: crr (LC705_00442), pts (LC705_02708); maltose/glucose PTS system EIICB component: glvC (LC705_02704).
- Salicin => Salicin 6-phosphate. Protein N(pi)-phospho-L-histidine + Salicin <=> Protein histidine + Salicin 6-phosphate (R04394, EC 2.7.1.-). Catalysed by sugar PTS system EIIA component: crr, pts.
- Salicin 6-phosphate => beta-D-Glucose 6-phosphate. Salicin 6-phosphate + H2O <=> Salicyl alcohol + beta-D-Glucose 6-phosphate (R05134, EC 3.2.1.86). Catalysed by 6-phospho-beta-glucosidase: bglB (LC705_00081), bglA (LC705_00160), bglA (LC705_00446), bglA (LC705_01139), pbg9 (LC705_02186).
- Arbutin => Arbutin 6-phosphate. Protein N(pi)-phospho-L-histidine + Arbutin <=> Protein histidine + Arbutin 6-phosphate (R05132, EC 2.7.1.-). Catalysed by sugar PTS system EIIA component: crr, pts.
- Arbutin 6-phosphate => beta-D-Glucose 6-phosphate. Arbutin 6-phosphate + H2O <=> Hydroquinone + beta-D-Glucose 6-phosphate (R05133, EC 3.2.1.86). Catalysed by 6-phospho-beta-glucosidase: bglB, bglA, pbg9.

Modules complete in this genome
- Glycolysis, core module involving three-carbon compounds (M00002)
- Gluconeogenesis, oxaloacetate => fructose-6P (M00003)
- Glycolysis (Embden-Meyerhof pathway), glucose => pyruvate (M00001)
- Pyruvate oxidation, pyruvate => acetyl-CoA (M00307)
